One subsystem of Skeletal Muscle ['T1(81375)'] (ACabbia/tissueModels-distance), a genome-scale metabolic model of an organism or community that the file does not name: 4 reactions and 2 genes.
The model file names no subsystems; reactions are grouped by the subsystem or pathway that their identifiers have in BiGG, VMH, KEGG or MetaCyc, so a group may be only a fragment of its pathway.

- L-glutamic 5-semialdehyde + H2O + NAD(1-) <=> L-glutamate(1-) + 2 H+ + NADH(2-) in the mitochondrion. L-Glutamate 5-semialdehyde:NAD+ oxidoreductase Arginine and proline metabolism EC:1.5.1.12 (EC 1.2.1.88), encoded by HGNC:406.
- L-glutamine + pyruvate => 2-oxoglutaramate + L-alanine in the cytoplasm. L-Glutamine:pyruvate aminotransferase Glutamate metabolism EC:2.6.1.15, no gene assigned.
- L-glutamine + pyruvate => 2-oxoglutaramate + L-alanine in the mitochondrion. L-Glutamine:pyruvate aminotransferase Glutamate metabolism EC:2.6.1.15, no gene assigned.
- 2-oxoglutaramate + H2O => 2-oxoglutarate(2-) + ammonium in the mitochondrion. 2-Oxoglutaramate amidohydrolase Glutamate metabolism EC:3.5.1.3 (EC 3.5.1.111), encoded by HGNC:29878.

Subsystem: UREA CYCLE